One carbon pool by folate in Clostridioides difficile R20291
Subsystem of Clostridium_difficile_R20291_SEED_model (csbl/Jenior_CdifficileGENRE_2021), a genome-scale metabolic model of Clostridioides difficile R20291. It holds 12 reactions and 10 genes.
The model file names no subsystems; reactions are grouped by the subsystem or pathway that their identifiers have in BiGG, VMH, KEGG or MetaCyc, so a group may be only a fragment of its pathway.

reaction | equation | compartment | EC | gene rule | PMID
5-methyltetrahydrofolate:NADP+ oxidoreductase | NADP + 5-Methyltetrahydrofolate ⇌ NADPH + H+ + 5-10-Methylenetetrahydrofolate | cytosol_0 | 1.5.1.20 | 645463.3.peg.706 | -
5,10-methylenetetrahydrofolate:NADP+ oxidoreductase | NADP + 5-10-Methylenetetrahydrofolate ⇌ NADPH + 5-10-Methenyltetrahydrofolate | cytosol_0 | 1.5.1.5 | 645463.3.peg.704 and 645463.3.peg.704 | -
5,10-Methenyltetrahydrofolate 5-hydrolase(decyclizing) | H2O + 5-10-Methenyltetrahydrofolate ⇌ H+ + 10-Formyltetrahydrofolate | cytosol_0 | 3.5.4.9 | 645463.3.peg.702 or (645463.3.peg.704 and 645463.3.peg.704) | -
Formate:tetrahydrofolate ligase (ADP-forming) | ATP + Formate + Tetrahydrofolate ⇌ ADP + Phosphate + 10-Formyltetrahydrofolate | cytosol_0 | 6.3.4.3 | 645463.3.peg.702 | -
5-Formiminotetrahydrofolate ammonia-lyase (cyclizing) | NH3 + 5-10-Methenyltetrahydrofolate → 2 H+ + 5-Formiminotetrahydrofolate | cytosol_0 | 4.3.1.4 | 645463.3.peg.703 | -
rxn03005 | 2 H+ + Tetrahydrofolate + N-Formyl-GAR ⇌ H2O + 5-10-Methenyltetrahydrofolate + GAR | cytosol_0 | 2.1.2.2 | 645463.3.peg.233 | -
S Aminomethyldihydrolipoylprotein 6S tetrahydrofolate aminomethyltransferase ammonia forming | H2O + 5-10-Methenyltetrahydrofolate ⇌ H+ + 5-Formyltetrahydrofolate | cytosol_0 | 2.1.2.10 | 645463.3.peg.233 | -
5-Formyltetrahydrofolate:L-glutamate N-formiminotransferase | L-Glutamate + 5-Formyltetrahydrofolate ⇌ H+ + Tetrahydrofolate + N-Formyl-L-glutamate | cytosol_0 | 2.1.2.5 | 645463.3.peg.2630 | -
5,6,7,8-Tetrahydrofolate:NADP+ oxidoreductase | NADP + Tetrahydrofolate ⇌ NADPH + H+ + Dihydrofolate | cytosol_0 | 1.5.1.3 | 645463.3.peg.2866 or 645463.3.peg.58 or 645463.3.peg.2865 | -
Dihydrofolate:NADP+ oxidoreductase | NADP + Dihydrofolate ⇌ NADPH + H+ + Folate | cytosol_0 | 1.5.1.3 | 645463.3.peg.2865 or 645463.3.peg.58 or 645463.3.peg.2866 | -
5-Formyltetrahydrofolate cyclo-ligase (ADP-forming) | ATP + 5-Formyltetrahydrofolate → ADP + Phosphate + 5-10-Methenyltetrahydrofolate | cytosol_0 | 6.3.3.2 | 645463.3.peg.3495 | -
5-methyltetrahydrofolate:NAD+ oxidoreductase | NAD + 5-Methyltetrahydrofolate ⇌ NADH + H+ + 5-10-Methylenetetrahydrofolate | cytosol_0 | 1.5.1.20 | 645463.3.peg.706 | -

Genes: 645463.3.peg.706, 645463.3.peg.704, 645463.3.peg.2630, 645463.3.peg.702, 645463.3.peg.703, 645463.3.peg.3495, 645463.3.peg.233, 645463.3.peg.2865, 645463.3.peg.58, 645463.3.peg.2866